Biosynthesis of unsaturated fatty acids in Chamaesiphon minutus PCC 6605
Subsystem of Path2Models BMID000000142669, a genome-scale metabolic model of Chamaesiphon minutus PCC 6605. It holds 8 reactions and 10 genes.
The model assigns no subsystems; reactions are grouped by the KEGG pathway of their KEGG reaction, so a group may be only a fragment of its pathway. Arrows are two-way because the pipeline did not curate directions.

1. R07765 (MNXR1839_i), EC 1.3.1.93
   H(+) + NADH(2-) + (2E)-Octadecenoyl-[acp] ⇌ Octadecanoyl-[acyl-carrier protein] + NAD(+)  (intracellular)
   Genes: Cha6605_0330

2. Acyl-[acyl-carrier-protein],hydrogen-donor:oxygen oxidoreductase (MNXR59480_i), EC 1.14.19.2
   Oleoyl-[acyl-carrier protein] + 2 H2O + an oxidized electron acceptor ⇌ Octadecanoyl-[acyl-carrier protein] + AH2 + dioxygen  (intracellular)
   Genes: Cha6605_5134 or Cha6605_5479

3. steroyl-CoA,hydrogen-donor:oxygen oxidoreductase (MNXR14994_i), EC 1.14.19.1
   2 H(+) + 2 ferrocytochrome b5 + stearoyl-CoA(4-) + dioxygen ⇌ 2 ferricytochrome b5 + 2 H2O + oleoyl-CoA(4-)  (intracellular)
   Genes: Cha6605_5134 or Cha6605_5479

4. R07764 (MNXR148_i), EC 4.2.1.134
   H2O + (2E)-Octadecenoyl-[acp] ⇌ 3-Hydroxyoctadecanoyl-[acp]  (intracellular)
   Genes: Cha6605_3565

5. R07763 (MNXR192_i), EC 1.1.1.100
   H(+) + 3-Oxostearoyl-[acp] + NADPH ⇌ 3-Hydroxyoctadecanoyl-[acp] + NADP(+)  (intracellular)
   Genes: Cha6605_0542 or Cha6605_4572 or Cha6605_4896

6. R07759 (MNXR60504_i), EC 1.1.1.-, 1.1.1.211, 1.1.1.330
   H(+) + 3-oxooctadecanoyl-CoA(4-) + NADPH ⇌ 3-hydroxyoctadecanoyl-CoA(4-) + NADP(+)  (intracellular)
   Genes: Cha6605_0542 or Cha6605_4572 or Cha6605_4896

7. R07762 (MNXR36453_i), EC 2.3.1.179, 2.3.1.199, 2.3.1.41
   CO(2) + 3-Oxostearoyl-[acp] + holo-[acyl-carrier protein] ⇌ carboxyacetyl-[acyl-carrier protein] + palmitoyl-[acyl-carrier protein]  (intracellular)
   Genes: Cha6605_0003 or Cha6605_0827

8. Palmitoyl-CoA hydrolase (MNXR1988_i), EC 3.1.2.2, 3.1.2.22
   H2O + palmitoyl-CoA ⇌ H(+) + palmitate + CoA  (intracellular)
   Genes: Cha6605_3072